Transport, Inner Membrane in an organism or community that the file does not name (part 1 of 2)
Subsystem of 946 (emmaatlls/git_repository_emma), a genome-scale metabolic model of an organism or community that the file does not name. It holds 268 reactions and 235 genes.
The model file names no subsystems; reactions are grouped by the subsystem or pathway that their identifiers have in BiGG, VMH, KEGG or MetaCyc, so a group may be only a fragment of its pathway.

1. 1,2 diacylglycerol transport via flipping (periplasm to cytoplasm, n-C12:0)
   1,2-Diacyl-sn-glycerol (didodecanoyl, n-C12:0) [periplasm] → 1,2-Diacyl-sn-glycerol (didodecanoyl, n-C12:0) [cytosol]

2. 1,2 diacylglycerol transport via flipping (periplasm to cytoplasm, n-C14:0)
   1,2-Diacyl-sn-glycerol (ditetradecanoyl, n-C14:0) [periplasm] → 1,2-Diacyl-sn-glycerol (ditetradecanoyl, n-C14:0) [cytosol]

3. 1,2 diacylglycerol transport via flipping (periplasm to cytoplasm, n-C14:1)
   1,2-Diacyl-sn-glycerol (ditetradec-7-enoyl, n-C14:1) [periplasm] → 1,2-Diacyl-sn-glycerol (ditetradec-7-enoyl, n-C14:1) [cytosol]

4. 1,2 diacylglycerol transport via flipping (periplasm to cytoplasm, n-C16:1)
   1,2-Diacyl-sn-glycerol (dihexadec-9-enoyl, n-C16:1) [periplasm] → 1,2-Diacyl-sn-glycerol (dihexadec-9-enoyl, n-C16:1) [cytosol]

5. 1,2 diacylglycerol transport via flipping (periplasm to cytoplasm, n-C18:0)
   1,2-Diacyl-sn-glycerol (dioctadecanoyl, n-C18:0) [periplasm] → 1,2-Diacyl-sn-glycerol (dioctadecanoyl, n-C18:0) [cytosol]

6. 2-Acyl-sn-glycero-3-phosphatidate (n-C16:0) transporter via facilitated diffusion (periplasm)
   2-hexadecanoyl-sn-glycerol 3-phosphate [periplasm] → 2-hexadecanoyl-sn-glycerol 3-phosphate [cytosol]
   Genes: DJGOON_02035

7. 2-Acyl-sn-glycero-3-phosphatidate (n-C16:1) transporter via facilitated diffusion (periplasm)
   2-hexadec-9-enoyl-sn-glycerol 3-phosphate [periplasm] → 2-hexadec-9-enoyl-sn-glycerol 3-phosphate [cytosol]
   Genes: DJGOON_02035

8. 2-Acyl-sn-glycero-3-phosphatidate (n-C18:1) transporter via facilitated diffusion (periplasm)
   2-octadec-11-enoyl-sn-glycerol 3-phosphate [periplasm] → 2-octadec-11-enoyl-sn-glycerol 3-phosphate [cytosol]
   Genes: DJGOON_02035

9. 2-Acyl-sn-glycero-3-phosphoethanolamine (n-C12:0) transporter via facilitated diffusion (periplasm)
   2-Acyl-sn-glycero-3-phosphoethanolamine (n-C12:0) [periplasm] → 2-Acyl-sn-glycero-3-phosphoethanolamine (n-C12:0) [cytosol]
   Genes: DJGOON_02035

10. 2-Acyl-sn-glycero-3-phosphoethanolamine (n-C14:0) transporter via facilitated diffusion (periplasm)
   2-Acyl-sn-glycero-3-phosphoethanolamine (n-C14:0) [periplasm] → 2-Acyl-sn-glycero-3-phosphoethanolamine (n-C14:0) [cytosol]
   Genes: DJGOON_02035

11. 2-Acyl-sn-glycero-3-phosphoethanolamine (n-C14:1) transporter via facilitated diffusion (periplasm)
   2-Acyl-sn-glycero-3-phosphoethanolamine (n-C14:1) [periplasm] → 2-Acyl-sn-glycero-3-phosphoethanolamine (n-C14:1) [cytosol]
   Genes: DJGOON_02035

12. 2-Acyl-sn-glycero-3-phosphoethanolamine (n-C16:0) transporter via facilitated diffusion (periplasm)
   2-Acyl-sn-glycero-3-phosphoethanolamine (n-C16:0) [periplasm] → 2-Acyl-sn-glycero-3-phosphoethanolamine (n-C16:0) [cytosol]
   Genes: DJGOON_01568 or DJGOON_02035

13. 2-Acyl-sn-glycero-3-phosphoethanolamine (n-C16:1) transporter via facilitated diffusion (periplasm)
   2-Acyl-sn-glycero-3-phosphoethanolamine (n-C16:1) [periplasm] → 2-Acyl-sn-glycero-3-phosphoethanolamine (n-C16:1) [cytosol]
   Genes: DJGOON_01568 or DJGOON_02035

14. 2-Acyl-sn-glycero-3-phosphoethanolamine (n-C18:0) transporter via facilitated diffusion (periplasm)
   2-Acyl-sn-glycero-3-phosphoethanolamine (n-C18:0) [periplasm] → 2-Acyl-sn-glycero-3-phosphoethanolamine (n-C18:0) [cytosol]
   Genes: DJGOON_01568 or DJGOON_02035

15. 2-Acyl-sn-glycero-3-phosphoethanolamine (n-C18:1) transporter via facilitated diffusion (periplasm)
   2-Acyl-sn-glycero-3-phosphoethanolamine (n-C18:1) [periplasm] → 2-Acyl-sn-glycero-3-phosphoethanolamine (n-C18:1) [cytosol]
   Genes: DJGOON_01568 or DJGOON_02035

16. 2-Acyl-sn-glycero-3-phosphoglycerol (n-C12:0) transporter via facilitated diffusion (periplasm)
   2-Acyl-sn-glycero-3-phosphoglycerol (n-C12:0) [periplasm] → 2-Acyl-sn-glycero-3-phosphoglycerol (n-C12:0) [cytosol]
   Genes: DJGOON_02035

17. 2-Acyl-sn-glycero-3-phosphoglycerol (n-C14:0) transporter via facilitated diffusion (periplasm)
   2-Acyl-sn-glycero-3-phosphoglycerol (n-C14:0) [periplasm] → 2-Acyl-sn-glycero-3-phosphoglycerol (n-C14:0) [cytosol]
   Genes: DJGOON_02035

18. 2-Acyl-sn-glycero-3-phosphoglycerol (n-C14:1) transporter via facilitated diffusion (periplasm)
   2-Acyl-sn-glycero-3-phosphoglycerol (n-C14:1) [periplasm] → 2-Acyl-sn-glycero-3-phosphoglycerol (n-C14:1) [cytosol]
   Genes: DJGOON_02035

19. 2-Acyl-sn-glycero-3-phosphoglycerol (n-C16:0) transporter via facilitated diffusion (periplasm)
   2-Acyl-sn-glycero-3-phosphoglycerol (n-C16:0) [periplasm] → 2-Acyl-sn-glycero-3-phosphoglycerol (n-C16:0) [cytosol]
   Genes: DJGOON_01568 or DJGOON_02035

20. 2-Acyl-sn-glycero-3-phosphoglycerol (n-C16:1) transporter via facilitated diffusion (periplasm)
   2-Acyl-sn-glycero-3-phosphoglycerol (n-C16:1) [periplasm] → 2-Acyl-sn-glycero-3-phosphoglycerol (n-C16:1) [cytosol]
   Genes: DJGOON_01568 or DJGOON_02035

21. 2-Acyl-sn-glycero-3-phosphoglycerol (n-C18:0) transporter via facilitated diffusion (periplasm)
   2-Acyl-sn-glycero-3-phosphoglycerol (n-C18:0) [periplasm] → 2-Acyl-sn-glycero-3-phosphoglycerol (n-C18:0) [cytosol]
   Genes: DJGOON_01568 or DJGOON_02035

22. 2-Acyl-sn-glycero-3-phosphoglycerol (n-C18:1) transporter via facilitated diffusion (periplasm)
   2-Acyl-sn-glycero-3-phosphoglycerol (n-C18:1) [periplasm] → 2-Acyl-sn-glycero-3-phosphoglycerol (n-C18:1) [cytosol]
   Genes: DJGOON_01568 or DJGOON_02035

23. 2 ketogluconate transporter
   2-Dehydro-D-gluconate [periplasm] + H+ [periplasm] → 2-Dehydro-D-gluconate [cytosol] + H+ [cytosol]

24. DHCINM transport via diffusion   periplasm
   3,4-Dihydroxy-trans-cinnamate [periplasm] ⇌ 3,4-Dihydroxy-trans-cinnamate [cytosol]

25. H+/Isovalerate symport (periplasm)
   3-Methylbutanoic acid [periplasm] + H+ [periplasm] → 3-Methylbutanoic acid [cytosol] + H+ [cytosol]

26. 3OXOADPt LPAREN pp RPAREN
   3-Oxoadipate [periplasm] + H+ [periplasm] → 3-Oxoadipate [cytosol] + H+ [cytosol]
   Genes: DJGOON_05737

27. 3,4DHBZ1t LPAREN pp RPAREN
   3,4-Dihydroxybenzoate [periplasm] + H+ [periplasm] → 3,4-Dihydroxybenzoate [cytosol] + H+ [cytosol]
   Genes: DJGOON_03888

28. 4 hydroxyphenylacetate transport in via proton symport periplasm
   4 Hydroxyphenylacetic acid C8H8O3 [periplasm] + H+ [periplasm] → 4 Hydroxyphenylacetic acid C8H8O3 [cytosol] + H+ [cytosol]

29. 4 Oxopentanoate transport via Na symport
   4 Oxopentanoate [periplasm] + Sodium [periplasm] → 4 Oxopentanoate [cytosol] + Sodium [cytosol]

30. 6 Hydroxy Nicotinic acid transport via proton symport  periplasm
   6-Hydroxynicotinate [periplasm] + H+ [periplasm] → 6-Hydroxynicotinate [cytosol] + H+ [cytosol]
   Genes: DJGOON_01637

31. N-Acetyl-D-glucosamine transport via PEP:Pyr PTS  (periplasm)
   N-Acetyl-D-glucosamine [periplasm] + Phosphoenolpyruvate [cytosol] → N-Acetyl-D-glucosamine 6-phosphate [cytosol] + Pyruvate [cytosol]
   Genes: DJGOON_01382 or DJGOON_01383 or (DJGOON_01382 and DJGOON_01383)

32. Citrate transport via sodium symport  periplasm
   Cis-Aconitate [periplasm] + Sodium [periplasm] → Cis-Aconitate [cytosol] + Sodium [cytosol]
   Genes: DJGOON_05123 and DJGOON_06313

33. Cisaconitate transport periplasm
   Cis-Aconitate [periplasm] → Cis-Aconitate [cytosol]
   Genes: DJGOON_01044 and DJGOON_05123

34. Acetate transport in via proton symport
   Acetate [periplasm] + 2 H+ [periplasm] → Acetate [cytosol] + 2 H+ [cytosol]
   Genes: DJGOON_01079

35. Adenine transport via proton symport (reversible) (periplasm)
   Adenine [periplasm] + H+ [periplasm] → Adenine [cytosol] + H+ [cytosol]
   Genes: DJGOON_05693

36. D-alanyl-D-alanine (DalaDala) transport via ABC system (periplasm)
   D-Alanyl-D-alanine [periplasm] + ATP [cytosol] + H2O [cytosol] → ADP [cytosol] + D-Alanyl-D-alanine [cytosol] + H+ [cytosol] + Phosphate [cytosol]
   Genes: (DJGOON_00660 and DJGOON_03258) or (DJGOON_03258 and DJGOON_03922) or (DJGOON_00660 and DJGOON_03258 and DJGOON_03922) or (DJGOON_02203 and DJGOON_02204 and DJGOON_02205 and DJGOON_02206) or (DJGOON_01149 and DJGOON_02202 and DJGOON_02203 and DJGOON_02204 and DJGOON_02205) or (DJGOON_02202 and DJGOON_02203 and DJGOON_02204 and DJGOON_02205 and DJGOON_02206) or (DJGOON_02202 and DJGOON_02203 and DJGOON_02204 and DJGOON_02205 and DJGOON_02561)

37. L-alanine transport via ABC system (periplasm)
   L-Alanine [periplasm] + ATP [cytosol] + H2O [cytosol] → ADP [cytosol] + L-Alanine [cytosol] + H+ [cytosol] + Phosphate [cytosol]
   Genes: (DJGOON_01422 and DJGOON_02505 and DJGOON_02990 and DJGOON_02991) or (DJGOON_00808 and DJGOON_02142 and DJGOON_02504 and DJGOON_03209 and DJGOON_06101) or (DJGOON_01422 and DJGOON_02505 and DJGOON_02989 and DJGOON_02990 and DJGOON_02991) or (DJGOON_01710 and DJGOON_02989 and DJGOON_02990 and DJGOON_02991 and DJGOON_06227) or (DJGOON_02989 and DJGOON_02990 and DJGOON_02991 and DJGOON_02992 and DJGOON_04437)

38. Allantoin transport in via proton symport (periplasm)
   Allantoin [periplasm] + H+ [periplasm] → Allantoin [cytosol] + H+ [cytosol]
   Genes: DJGOON_05727

39. Ampicilin transport  periplasm
   Ampicillin [periplasm] → Ampicillin [cytosol]

40. Arsenite transporter via sodium antiport (periplasm)
   Arsenite [cytosol] + Sodium [periplasm] → Arsenite [periplasm] + Sodium [cytosol]
   Genes: DJGOON_03741

41. L-aspartate transport via ABC system (periplasm), EC 3.6.3.21
   L-Aspartate [periplasm] + ATP [cytosol] + H2O [cytosol] → ADP [cytosol] + L-Aspartate [cytosol] + H+ [cytosol] + Phosphate [cytosol]
   Genes: (DJGOON_02537 and DJGOON_03250 and DJGOON_04579) or (DJGOON_00052 and DJGOON_00053 and DJGOON_00054 and DJGOON_04647) or (DJGOON_00376 and DJGOON_01614 and DJGOON_02537 and DJGOON_03250) or (DJGOON_00376 and DJGOON_02537 and DJGOON_02538 and DJGOON_03250) or (DJGOON_00376 and DJGOON_02537 and DJGOON_02538 and DJGOON_05401) or (DJGOON_00376 and DJGOON_02537 and DJGOON_03250 and DJGOON_04579)

42. Aspartate transport via proton symport (2 H) (periplasm)
   L-Aspartate [periplasm] + 2 H+ [periplasm] → L-Aspartate [cytosol] + 2 H+ [cytosol]
   Genes: DJGOON_01079

43. Bicarbonate transport via ABC system (periplasm)
   ATP [cytosol] + H2O [cytosol] + Bicarbonate [periplasm] → ADP [cytosol] + H+ [cytosol] + Bicarbonate [cytosol] + Phosphate [cytosol]
   Genes: DJGOON_00019 and DJGOON_05319 and DJGOON_05320

44. Butanesulfonate transport via ABC system (periplasm)
   ATP [cytosol] + Butanesulfonate [periplasm] + H2O [cytosol] → ADP [cytosol] + Butanesulfonate [cytosol] + H+ [cytosol] + Phosphate [cytosol]
   Genes: DJGOON_03688 or DJGOON_05663 or (DJGOON_03678 and DJGOON_05638) or (DJGOON_03690 and DJGOON_05665) or (DJGOON_05637 and DJGOON_05638) or (DJGOON_03689 and DJGOON_03691 and DJGOON_05658) or (DJGOON_03690 and DJGOON_04674 and DJGOON_04679) or (DJGOON_03690 and DJGOON_04674 and DJGOON_05665) or (DJGOON_03690 and DJGOON_05658 and DJGOON_05663) or (DJGOON_05637 and DJGOON_05638 and DJGOON_05639)

45. Butyrate transport via proton symport, reversible (periplasm)
   Butyrate (n-C4:0) [periplasm] + H+ [periplasm] → Butyrate (n-C4:0) [cytosol] + H+ [cytosol]

46. Benzoate transport in via proton symport (periplasm)
   Benzoate [periplasm] + H+ [periplasm] → Benzoate [cytosol] + H+ [cytosol]
   Genes: DJGOON_05204

47. Benzoate transport in via proton symport  2H
   Benzoate [periplasm] + 2 H+ [periplasm] → Benzoate [cytosol] + 2 H+ [cytosol]
   Genes: DJGOON_01079

48. Calcium transport via ABC system (periplasm), EC 3.6.3.8
   ATP [cytosol] + Calcium [periplasm] + H2O [cytosol] → ADP [cytosol] + Calcium [cytosol] + H+ [cytosol] + Phosphate [cytosol]

49. L-Cysteinylglycine (Cys-Gly) transport via ABC system (periplasm)
   ATP [cytosol] + Cys Gly [periplasm] + H2O [cytosol] → ADP [cytosol] + Cys Gly [cytosol] + H+ [cytosol] + Phosphate [cytosol]
   Genes: (DJGOON_02203 and DJGOON_02204 and DJGOON_02205 and DJGOON_02206) or (DJGOON_01149 and DJGOON_02202 and DJGOON_02203 and DJGOON_02204 and DJGOON_02205) or (DJGOON_02202 and DJGOON_02203 and DJGOON_02204 and DJGOON_02205 and DJGOON_02206) or (DJGOON_02202 and DJGOON_02203 and DJGOON_02204 and DJGOON_02205 and DJGOON_02561)

50. Choline transport via proton antiport (periplasm)
   Choline [cytosol] + H+ [periplasm] → Choline [periplasm] + H+ [cytosol]
   Genes: DJGOON_03463

51. Chitobiose transport via PEP:Pyr PTS (periplasm)
   N,N'-diacetylchitobiose [periplasm] + Phosphoenolpyruvate [cytosol] → Diacetylchitobiose-6-phosphate [cytosol] + Pyruvate [cytosol]
   Genes: DJGOON_01382

52. Citrate transport via sodium symport  periplasm
   Citrate [periplasm] + Sodium [periplasm] → Citrate [cytosol] + Sodium [cytosol]
   Genes: DJGOON_05123 and DJGOON_06313

53. Citrate proton symport periplasm
   Citrate [periplasm] + H+ [periplasm] → Citrate [cytosol] + H+ [cytosol]
   Genes: DJGOON_02445

54. Citrate transport periplasm
   Citrate [periplasm] → Citrate [cytosol]
   Genes: DJGOON_01044 and DJGOON_05123

55. Chloramphenicol transport via diffusion  periplasm to cytosol
   Chloramphenicol [periplasm] → Chloramphenicol [cytosol]

56. CO2 transporter via diffusion (periplasm)
   CO2 [periplasm] ⇌ CO2 [cytosol]
   Genes: none (spontaneous)

57. L-carnitine transport via ABC system (periplasm)
   ATP [cytosol] + L-Carnitine [periplasm] + H2O [cytosol] → ADP [cytosol] + L-Carnitine [cytosol] + H+ [cytosol] + Phosphate [cytosol]
   Genes: DJGOON_04236 and DJGOON_04237 and DJGOON_04238

58. L-carnitine outward transport (H+ antiport)
   L-Carnitine [periplasm] + H+ [periplasm] → L-Carnitine [cytosol] + H+ [cytosol]
   Genes: DJGOON_01237 or DJGOON_02885 or DJGOON_06467

59. Cretinine transport via proton symport  reversible  periplasm
   Creatinine [periplasm] + H+ [periplasm] → Creatinine [cytosol] + H+ [cytosol]

60. Crotonobetaine transport via ABC system (periplasm)
   ATP [cytosol] + Crotonobetaine [periplasm] + H2O [cytosol] → ADP [cytosol] + Crotonobetaine [cytosol] + H+ [cytosol] + Phosphate [cytosol]
   Genes: DJGOON_04236 and DJGOON_04237 and DJGOON_04238

61. Cronobetaine outward transport (H+ antiport)
   Crotonobetaine [periplasm] + H+ [periplasm] ⇌ Crotonobetaine [cytosol] + H+ [cytosol]
   Genes: DJGOON_01237 or DJGOON_02885 or DJGOON_06467

62. Copper transport via ABC system (periplasm), EC 3.6.3.4
   ATP [cytosol] + Copper [periplasm] + H2O [cytosol] → ADP [cytosol] + Copper [cytosol] + H+ [cytosol] + Phosphate [cytosol]
   Genes: DJGOON_02426

63. Cyanate transport via proton symport  periplasm
   Hydrogen cyanide [periplasm] + H+ [periplasm] → Hydrogen cyanide [cytosol] + H+ [cytosol]
   Genes: DJGOON_03043 or DJGOON_05677

64. Cyanate transport via proton symport (periplasm)
   Cyanate [periplasm] + H+ [periplasm] → Cyanate [cytosol] + H+ [cytosol]

65. Co transport via diffusion (periplasm to cytosol)
   Carbon monoxide [periplasm] ⇌ Carbon monoxide [cytosol]
   Genes: none (spontaneous)

66. D-alanine transport via ABC peptide transporter
   D-Alanine [periplasm] + ATP [cytosol] + H2O [cytosol] → ADP [cytosol] + D-Alanine [cytosol] + H+ [cytosol] + Phosphate [cytosol]
   Genes: DJGOON_01494 and DJGOON_02505 and DJGOON_02989 and DJGOON_02990 and DJGOON_04437

67. D tyrosine reversible transport via proton symport  periplasm
   H+ [periplasm] + D Tyrosine [periplasm] → H+ [cytosol] + D Tyrosine [cytosol]

68. 1-deoxy-d-xyluose transport
   1-deoxy-D-xylulose [periplasm] + H+ [periplasm] → 1-deoxy-D-xylulose [cytosol] + H+ [cytosol]

69. Ethanolamine transport in via proton symport
   Ethanolamine [periplasm] + H+ [periplasm] → Ethanolamine [cytosol] + H+ [cytosol]
   Genes: DJGOON_05071

70. Ethanesulfonate transport via ABC system (periplasm)
   ATP [cytosol] + Ethanesulfonate [periplasm] + H2O [cytosol] → ADP [cytosol] + Ethanesulfonate [cytosol] + H+ [cytosol] + Phosphate [cytosol]
   Genes: DJGOON_03688 or DJGOON_05663 or (DJGOON_03690 and DJGOON_05665) or (DJGOON_03689 and DJGOON_03691 and DJGOON_05658) or (DJGOON_03690 and DJGOON_04674 and DJGOON_04679) or (DJGOON_03690 and DJGOON_04674 and DJGOON_05665) or (DJGOON_03690 and DJGOON_05658 and DJGOON_05663) or (DJGOON_05637 and DJGOON_05638 and DJGOON_05639)

71. Ethanol reversible transport via diffusion (periplasm)
   Ethanol [periplasm] ⇌ Ethanol [cytosol]
   Genes: none (spontaneous)

72. Fatty-acid--CoA ligase (pentanoate / valerate transport via vectoral Co-A coupling)
   ATP [cytosol] + CoA [cytosol] + H+ [periplasm] + Pentanoate [periplasm] → AMP [cytosol] + H+ [cytosol] + Diphosphate [cytosol] + Pentanoyl-CoA [cytosol]
   Genes: DJGOON_00086 or DJGOON_06531

73. Formaldehyde transport via diffusion (periplasm)
   Formaldehyde [periplasm] ⇌ Formaldehyde [cytosol]
   Genes: none (spontaneous)

74. Ferribactin  ABC system  cytoplasm to periplasm
   ATP [cytosol] + Ferribactin Pputida KT2440 specific [cytosol] + H2O [cytosol] → ADP [cytosol] + Ferribactin Pputida KT2440 specific [periplasm] + H+ [cytosol] + Phosphate [cytosol]
   Genes: DJGOON_05533

75. Iron (III) transport via ABC system (GTP) (periplasm)
   Iron (Fe3+) [periplasm] + GTP [cytosol] + H2O [cytosol] → Iron (Fe3+) [cytosol] + GDP [cytosol] + H+ [cytosol] + Phosphate [cytosol]
   Genes: DJGOON_03105

76. Enterochelin transport2 via ABC system periplasm
   ATP [cytosol] + Enterochelin [cytosol] + H2O [cytosol] → ADP [cytosol] + Enterochelin [periplasm] + H+ [cytosol] + Phosphate [cytosol]
   Genes: DJGOON_06360

77. Enterochelin transport (secretion)
   Enterochelin [cytosol] + H+ [periplasm] → Enterochelin [periplasm] + H+ [cytosol]
   Genes: DJGOON_05451

78. Ferulate transport via diffusion   periplasm
   Ferulate [periplasm] ⇌ Ferulate [cytosol]

79. Fructose transport via PEP:Pyr PTS (f6p generating) (periplasm)
   D-Fructose [periplasm] + Phosphoenolpyruvate [cytosol] → D-Fructose 6-phosphate [cytosol] + Pyruvate [cytosol]
   Genes: DJGOON_01382 or DJGOON_01383 or (DJGOON_01382 and DJGOON_01383)

80. D-fructose transport via PEP:Pyr PTS (periplasm)
   D-Fructose [periplasm] + Phosphoenolpyruvate [cytosol] → D-Fructose 1-phosphate [cytosol] + Pyruvate [cytosol]
   Genes: DJGOON_01382 or DJGOON_01383 or (DJGOON_01382 and DJGOON_01383)

81. Fumarate transport via diffusion in (periplasm)
   Fumarate [periplasm] ⇌ Fumarate [cytosol]

82. Fumarate transport via proton symport (2 H) (periplasm)
   Fumarate [periplasm] + 2 H+ [periplasm] → Fumarate [cytosol] + 2 H+ [cytosol]
   Genes: DJGOON_01079

83. Sn-glycerol-3-phosphocholine transport via ABC system (periplasm)
   ATP [cytosol] + Sn-Glycero-3-phosphocholine [periplasm] + H2O [cytosol] → ADP [cytosol] + Sn-Glycero-3-phosphocholine [cytosol] + H+ [cytosol] + Phosphate [cytosol]
   Genes: (DJGOON_05481 and DJGOON_05937 and DJGOON_05938 and DJGOON_05939) or (DJGOON_05937 and DJGOON_05938 and DJGOON_05939 and DJGOON_05940)

84. Sn-glycerol-3-phosphoethanolamine transport via ABC system (periplasm)
   ATP [cytosol] + Sn-Glycero-3-phosphoethanolamine [periplasm] + H2O [cytosol] → ADP [cytosol] + Sn-Glycero-3-phosphoethanolamine [cytosol] + H+ [cytosol] + Phosphate [cytosol]
   Genes: (DJGOON_05481 and DJGOON_05937 and DJGOON_05938 and DJGOON_05939) or (DJGOON_05937 and DJGOON_05938 and DJGOON_05939 and DJGOON_05940)

85. Sn-glycerol-3-phosphoglycerol transport via ABC system (periplasm)
   ATP [cytosol] + Glycerophosphoglycerol [periplasm] + H2O [cytosol] → ADP [cytosol] + Glycerophosphoglycerol [cytosol] + H+ [cytosol] + Phosphate [cytosol]
   Genes: (DJGOON_05481 and DJGOON_05937 and DJGOON_05938 and DJGOON_05939) or (DJGOON_05937 and DJGOON_05938 and DJGOON_05939 and DJGOON_05940)

86. Sn-glycerol-3-phosphoethanolamine transport via ABC system (periplasm)
   ATP [cytosol] + Sn-Glycero-3-phospho-1-inositol [periplasm] + H2O [cytosol] → ADP [cytosol] + Sn-Glycero-3-phospho-1-inositol [cytosol] + H+ [cytosol] + Phosphate [cytosol]
   Genes: (DJGOON_05481 and DJGOON_05937 and DJGOON_05938 and DJGOON_05939) or (DJGOON_05937 and DJGOON_05938 and DJGOON_05939 and DJGOON_05940)

87. Sn-glycerol-3-phosphoserine transport via ABC system (periplasm)
   ATP [cytosol] + Glycerophosphoserine [periplasm] + H2O [cytosol] → ADP [cytosol] + Glycerophosphoserine [cytosol] + H+ [cytosol] + Phosphate [cytosol]
   Genes: (DJGOON_05481 and DJGOON_05937 and DJGOON_05938 and DJGOON_05939) or (DJGOON_05937 and DJGOON_05938 and DJGOON_05939 and DJGOON_05940)

88. D-galactarte transport via proton symport, reversible (periplasm)
   D-Galactarate [periplasm] + H+ [periplasm] → D-Galactarate [cytosol] + H+ [cytosol]
   Genes: DJGOON_05153 or DJGOON_05677

89. D-galacturonate transport via proton symport, reversible (periplasm)
   D-Galacturonate [periplasm] + H+ [periplasm] → D-Galacturonate [cytosol] + H+ [cytosol]
   Genes: DJGOON_02244 or (DJGOON_03426 and DJGOON_03427 and DJGOON_03428)

90. D-galactose transport via ABC system (periplasm), EC 3.6.3.17
   ATP [cytosol] + D-Galactose [periplasm] + H2O [cytosol] → ADP [cytosol] + D-Galactose [cytosol] + H+ [cytosol] + Phosphate [cytosol]
   Genes: DJGOON_01067 or DJGOON_02150 or (DJGOON_02744 and DJGOON_02749 and DJGOON_02750) or (DJGOON_02748 and DJGOON_02749 and DJGOON_02750) or (DJGOON_02744 and DJGOON_02748 and DJGOON_02749 and DJGOON_02750)

91. Glycaldehyde transport via ABC system  periplasm
   ATP [cytosol] + Glycolaldehyde [periplasm] + H2O [cytosol] → ADP [cytosol] + Glycolaldehyde [cytosol] + H+ [cytosol] + Phosphate [cytosol]
   Genes: DJGOON_00920

92. D-gluconate transport via proton symport, reversible (periplasm)
   D-Gluconate [periplasm] + H+ [periplasm] → D-Gluconate [cytosol] + H+ [cytosol]
   Genes: DJGOON_00813

93. D-glucarate transport via proton symport, reversible (periplasm)
   D-Glucarate [periplasm] + H+ [periplasm] → D-Glucarate [cytosol] + H+ [cytosol]
   Genes: DJGOON_05153 or DJGOON_05677

94. D-glucuronate transport via proton symport, reversible (periplasm)
   D-Glucuronate [periplasm] + H+ [periplasm] → D-Glucuronate [cytosol] + H+ [cytosol]
   Genes: DJGOON_02244 or (DJGOON_03426 and DJGOON_03427 and DJGOON_03428)

95. D-glucose transport via ABC system (periplasm), EC 3.6.3.17
   ATP [cytosol] + D-Glucose [periplasm] + H2O [cytosol] → ADP [cytosol] + D-Glucose [cytosol] + H+ [cytosol] + Phosphate [cytosol]
   Genes: DJGOON_01067 or DJGOON_02150 or DJGOON_05481

96. D-glucose transport via PEP:Pyr PTS (periplasm)
   D-Glucose [periplasm] + Phosphoenolpyruvate [cytosol] → D-Glucose 6-phosphate [cytosol] + Pyruvate [cytosol]
   Genes: DJGOON_01382 or DJGOON_01383 or (DJGOON_01382 and DJGOON_01383)

97. L-glutamine transport via ABC system (periplasm), EC 3.6.3.21
   ATP [cytosol] + L-Glutamine [periplasm] + H2O [cytosol] → ADP [cytosol] + L-Glutamine [cytosol] + H+ [cytosol] + Phosphate [cytosol]
   Genes: (DJGOON_00361 and DJGOON_01950) or (DJGOON_01949 and DJGOON_01950 and DJGOON_04580) or (DJGOON_01949 and DJGOON_01950 and DJGOON_05842) or (DJGOON_01949 and DJGOON_04579 and DJGOON_04580)

98. 4-aminobutyrate/glutamate antiport (periplasm)
   4-Aminobutanoate [cytosol] + L-Glutamate [periplasm] ⇌ 4-Aminobutanoate [periplasm] + L-Glutamate [cytosol]

99. L-glutamate transport via ABC system (periplasm), EC 3.6.3.21
   ATP [cytosol] + L-Glutamate [periplasm] + H2O [cytosol] → ADP [cytosol] + L-Glutamate [cytosol] + H+ [cytosol] + Phosphate [cytosol]
   Genes: (DJGOON_02537 and DJGOON_03250 and DJGOON_04579) or (DJGOON_00052 and DJGOON_00053 and DJGOON_00054 and DJGOON_04647) or (DJGOON_00376 and DJGOON_01614 and DJGOON_02537 and DJGOON_03250) or (DJGOON_00376 and DJGOON_02537 and DJGOON_02538 and DJGOON_03250) or (DJGOON_00376 and DJGOON_02537 and DJGOON_02538 and DJGOON_05401) or (DJGOON_00376 and DJGOON_02537 and DJGOON_03250 and DJGOON_04579)

100. L-glutamate transport via proton symport, reversible (periplasm)
   L-Glutamate [periplasm] + H+ [periplasm] → L-Glutamate [cytosol] + H+ [cytosol]
   Genes: DJGOON_03277 and DJGOON_03278 and DJGOON_04575

101. Na+/glutamate symport (periplasm)
   L-Glutamate [periplasm] + Sodium [periplasm] → L-Glutamate [cytosol] + Sodium [cytosol]
   Genes: DJGOON_03277 and DJGOON_03278 and DJGOON_04575

102. Sn-Glycerol 2-phosphate transport via ABC system (periplasm)
   ATP [cytosol] + Glycerol 2-phosphate [periplasm] + H2O [cytosol] → ADP [cytosol] + Glycerol 2-phosphate [cytosol] + H+ [cytosol] + Phosphate [cytosol]
   Genes: (DJGOON_05481 and DJGOON_05937 and DJGOON_05938 and DJGOON_05939) or (DJGOON_05937 and DJGOON_05938 and DJGOON_05939 and DJGOON_05940)

103. Sn-Glycerol 3-phosphate transport via ABC system (periplasm), EC 3.6.3.20
   ATP [cytosol] + Glycerol 3-phosphate [periplasm] + H2O [cytosol] → ADP [cytosol] + Glycerol 3-phosphate [cytosol] + H+ [cytosol] + Phosphate [cytosol]
   Genes: (DJGOON_05481 and DJGOON_05937 and DJGOON_05938 and DJGOON_05939) or (DJGOON_05937 and DJGOON_05938 and DJGOON_05939 and DJGOON_05940)

104. Glycerol transport via channel (periplasm)
   Glycerol [cytosol] ⇌ Glycerol [periplasm]
   Genes: none (spontaneous)

105. Glycine transport via facillitated diffusion
   Glycine [cytosol] ⇌ Glycine [periplasm]

106. Guanosine transport out via proton antiport (periplasm)
   Guanosine [cytosol] + H+ [periplasm] → Guanosine [periplasm] + H+ [cytosol]
   Genes: DJGOON_00542

107. Guanine transport in via proton symport (periplasm)
   Guanine [periplasm] + H+ [periplasm] → Guanine [cytosol] + H+ [cytosol]
   Genes: DJGOON_05693

108. H2O transport via diffusion (periplasm)
   H2O [periplasm] ⇌ H2O [cytosol]
   Genes: DJGOON_01467 (can also be spontaneous)

109. Hydrogen transport diffusion (periplasm)
   Hydrogen [periplasm] ⇌ Hydrogen [cytosol]
   Genes: DJGOON_05877 (can also be spontaneous)

110. S 3 Hydroxyacetylthio acid transport diffusion C40   periplasm
   3 Hydroxy 4 acetylthiobutanoic acid [periplasm] ⇌ 3 Hydroxy 4 acetylthiobutanoic acid [cytosol]

111. L-histidine transport via ABC system (periplasm), EC 3.6.3.21
   ATP [cytosol] + H2O [cytosol] + L-Histidine [periplasm] → ADP [cytosol] + H+ [cytosol] + L-Histidine [cytosol] + Phosphate [cytosol]
   Genes: DJGOON_01734 or (DJGOON_00052 and DJGOON_00053 and DJGOON_00054 and DJGOON_04647) or (DJGOON_00808 and DJGOON_02142 and DJGOON_02504 and DJGOON_03209 and DJGOON_06101)

112. L-homoserineserine efflux via proton symport
   H+ [periplasm] + L-Homoserine [cytosol] → H+ [cytosol] + L-Homoserine [periplasm]
   Genes: DJGOON_03962

113. Hypoxanthine transport in via proton symport (periplasm)
   H+ [periplasm] + Hypoxanthine [periplasm] → H+ [cytosol] + Hypoxanthine [cytosol]
   Genes: DJGOON_05693

114. Citrate transport via sodium symport  periplasm
   Isocitrate [periplasm] + Sodium [periplasm] → Isocitrate [cytosol] + Sodium [cytosol]
   Genes: DJGOON_05123 and DJGOON_06313

115. Isocitrate transport periplasm
   Isocitrate [periplasm] → Isocitrate [cytosol]
   Genes: DJGOON_01044 and DJGOON_05123

116. L-isoleucine transport via ABC system (periplasm)
   ATP [cytosol] + H2O [cytosol] + L-Isoleucine [periplasm] → ADP [cytosol] + H+ [cytosol] + L-Isoleucine [cytosol] + Phosphate [cytosol]
   Genes: (DJGOON_00052 and DJGOON_00053 and DJGOON_00054 and DJGOON_04647) or (DJGOON_01422 and DJGOON_02505 and DJGOON_02990 and DJGOON_02991) or (DJGOON_01422 and DJGOON_02505 and DJGOON_02989 and DJGOON_02990 and DJGOON_02991) or (DJGOON_01424 and DJGOON_01426 and DJGOON_01427 and DJGOON_02931 and DJGOON_02991) or (DJGOON_01494 and DJGOON_02505 and DJGOON_02989 and DJGOON_02990 and DJGOON_04437) or (DJGOON_01710 and DJGOON_02989 and DJGOON_02990 and DJGOON_02991 and DJGOON_06227) or (DJGOON_02505 and DJGOON_02989 and DJGOON_02990 and DJGOON_02991 and DJGOON_04437) or (DJGOON_02989 and DJGOON_02990 and DJGOON_02991 and DJGOON_02992 and DJGOON_04437)

117. Indole transport via proton symport, irreversible (periplasm)
   H+ [periplasm] + Indole [periplasm] → H+ [cytosol] + Indole [cytosol]
   Genes: DJGOON_01166 or (DJGOON_01166 and DJGOON_01167) or (DJGOON_01166 and DJGOON_05520) or (DJGOON_01166 and DJGOON_01167 and DJGOON_05520)

118. Inosine transport out via proton antiport (perisplasm)
   H+ [periplasm] + Inosine [cytosol] → H+ [cytosol] + Inosine [periplasm]
   Genes: DJGOON_00542

119. Isethionate transport via ABC system (periplasm)
   ATP [cytosol] + H2O [cytosol] + Isethionic acid [periplasm] → ADP [cytosol] + H+ [cytosol] + Isethionic acid [cytosol] + Phosphate [cytosol]
   Genes: DJGOON_03688 or DJGOON_05663 or (DJGOON_03678 and DJGOON_05638) or (DJGOON_03690 and DJGOON_05665) or (DJGOON_05637 and DJGOON_05638) or (DJGOON_03689 and DJGOON_03691 and DJGOON_05658) or (DJGOON_03690 and DJGOON_04674 and DJGOON_04679) or (DJGOON_03690 and DJGOON_04674 and DJGOON_05665) or (DJGOON_03690 and DJGOON_05658 and DJGOON_05663) or (DJGOON_05637 and DJGOON_05638 and DJGOON_05639)

120. KDO(2)-lipid IV A transport via ABC system (periplasm)
   ATP [cytosol] + H2O [cytosol] + KDO(2)-lipid IV(A) [cytosol] → ADP [cytosol] + H+ [cytosol] + KDO(2)-lipid IV(A) [periplasm] + Phosphate [cytosol]
   Genes: DJGOON_02760 or DJGOON_04411

121. Lactose transport via proton aniport (periplasm)
   H+ [periplasm] + Lactose [cytosol] → H+ [cytosol] + Lactose [periplasm]
   Genes: DJGOON_04611 or DJGOON_05809

122. L-cysteate transport via ABC system (periplasm)
   L-Cysteate [periplasm] + ATP [cytosol] + H2O [cytosol] → L-Cysteate [cytosol] + ADP [cytosol] + H+ [cytosol] + Phosphate [cytosol]
   Genes: DJGOON_03688

123. D-Malate transport via proton symport (2 H) (periplasm)
   2 H+ [periplasm] + D-Malate [periplasm] → 2 H+ [cytosol] + D-Malate [cytosol]
   Genes: DJGOON_01079

124. Maltohexaose transport via ABC system (periplasm)
   ATP [cytosol] + H2O [cytosol] + Maltohexaose [periplasm] → ADP [cytosol] + H+ [cytosol] + Maltohexaose [cytosol] + Phosphate [cytosol]
   Genes: DJGOON_02812

125. Maltose transport via ABC system (periplasm), EC 3.6.3.19
   ATP [cytosol] + H2O [cytosol] + Maltose [periplasm] → ADP [cytosol] + H+ [cytosol] + Maltose [cytosol] + Phosphate [cytosol]
   Genes: DJGOON_02812

126. Maltose transport via PEP:Pyr PTS (periplasm)
   Maltose [periplasm] + Phosphoenolpyruvate [cytosol] → Maltose 6'-phosphate [cytosol] + Pyruvate [cytosol]
   Genes: DJGOON_01382 or DJGOON_01383 or (DJGOON_01382 and DJGOON_01383)

127. Malate transport via proton symport (2 H) (periplasm)
   2 H+ [periplasm] + L-Malate [periplasm] → 2 H+ [cytosol] + L-Malate [cytosol]
   Genes: DJGOON_01079 or DJGOON_05746

128. D-mannose transport via PEP:Pyr PTS (periplasm)
   D-Mannose [periplasm] + Phosphoenolpyruvate [cytosol] → D-Mannose 6-phosphate [cytosol] + Pyruvate [cytosol]
   Genes: DJGOON_01382 or DJGOON_01383 or (DJGOON_01382 and DJGOON_01383)

129. Methanol reversible transport via diffusion (periplasm)
   Methanol [periplasm] ⇌ Methanol [cytosol]
   Genes: none (spontaneous)

130. Magnesium transport in via proton symport (periplasm)
   H+ [periplasm] + Magnesium [periplasm] → H+ [cytosol] + Magnesium [cytosol]
   Genes: DJGOON_01414

131. Manganese (Mn+2) transport in via proton symport (periplasm)
   H+ [periplasm] + Manganese [periplasm] → H+ [cytosol] + Manganese [cytosol]
   Genes: DJGOON_04488

132. Methanesulfonate transport via ABC system (periplasm)
   ATP [cytosol] + H2O [cytosol] + Methanesulfonate [periplasm] → ADP [cytosol] + H+ [cytosol] + Methanesulfonate [cytosol] + Phosphate [cytosol]
   Genes: DJGOON_03688 or DJGOON_05663 or (DJGOON_03690 and DJGOON_05665) or (DJGOON_03689 and DJGOON_03691 and DJGOON_05658) or (DJGOON_03690 and DJGOON_04674 and DJGOON_04679) or (DJGOON_03690 and DJGOON_04674 and DJGOON_05665) or (DJGOON_03690 and DJGOON_05658 and DJGOON_05663) or (DJGOON_05637 and DJGOON_05638 and DJGOON_05639)

133. Passive diffusion
   M-Xylene [periplasm] ⇌ M-Xylene [cytosol]

134. Nicotinic acid transport via proton symport  periplasm
   H+ [periplasm] + Nicotinate [periplasm] → H+ [cytosol] + Nicotinate [cytosol]
   Genes: DJGOON_01637

135. NMN permease (periplasm)
   NMN [periplasm] → NMN [cytosol]
   Genes: DJGOON_05242

136. Nitrate transport via ABC system (periplasm), EC 3.6.3.26
   ATP [cytosol] + H2O [cytosol] + Nitrate [periplasm] → ADP [cytosol] + H+ [cytosol] + Nitrate [cytosol] + Phosphate [cytosol]
   Genes: (DJGOON_01138 and DJGOON_01139 and DJGOON_01140) or (DJGOON_00017 and DJGOON_01942 and DJGOON_01943 and DJGOON_05320) or (DJGOON_00017 and DJGOON_01942 and DJGOON_05319 and DJGOON_05320) or (DJGOON_00017 and DJGOON_01943 and DJGOON_05318 and DJGOON_05320) or (DJGOON_00017 and DJGOON_05318 and DJGOON_05319 and DJGOON_05320) or (DJGOON_01942 and DJGOON_01943 and DJGOON_01944 and DJGOON_05320) or (DJGOON_01942 and DJGOON_01944 and DJGOON_05319 and DJGOON_05320) or (DJGOON_01943 and DJGOON_01944 and DJGOON_05318 and DJGOON_05320) or (DJGOON_01944 and DJGOON_05318 and DJGOON_05319 and DJGOON_05320)

137. Nitrate transport in via proton symport (periplasm)
   H+ [periplasm] + Nitrate [periplasm] → H+ [cytosol] + Nitrate [cytosol]
   Genes: DJGOON_00306 or DJGOON_05322

138. Oxaloacetate transport via proton symport 2 H  periplasm
   2 H+ [periplasm] + Oxaloacetate [periplasm] → 2 H+ [cytosol] + Oxaloacetate [cytosol]
   Genes: DJGOON_01079

139. Ornithine transport via ABC system (periplasm), EC 3.6.3.21
   ATP [cytosol] + H2O [cytosol] + Ornithine [periplasm] → ADP [cytosol] + H+ [cytosol] + Ornithine [cytosol] + Phosphate [cytosol]
   Genes: DJGOON_01734 or (DJGOON_00604 and DJGOON_01734) or (DJGOON_00604 and DJGOON_00605 and DJGOON_01734) or (DJGOON_00604 and DJGOON_00605 and DJGOON_00606 and DJGOON_01734)